# Galactose metabolism - Rhodococcus sp. WAY2
KEGG pathway rhwy00052
Organism: Rhodococcus sp. WAY2 (Prokaryotes > Bacteria > Actinomycetota > Rhodococcus)
Derived from the reference map by orthology, which does not show that the pathway is active here.
Only part of this genome's gene assignments is listed here.
Class: Metabolism > Carbohydrate metabolism

Reactions:
* alpha-D-Galactose => alpha-D-Galactose 1-phosphate. ATP + alpha-D-Galactose <=> ADP + alpha-D-Galactose 1-phosphate (R01092, EC 2.7.1.6). Catalysed by galactokinase: galK (GFS60_04710).
* D-Tagatose 6-phosphate <=> D-Tagatose 1,6-bisphosphate. D-Tagatose 6-phosphate + ATP <=> D-Tagatose 1,6-bisphosphate + ADP (R03236, EC 2.7.1.11). Catalysed by ATP-dependent phosphofructokinase / diphosphate-dependent phosphofructokinase: pfkA (GFS60_05687).
* Sucrose => D-Glucose + D-Fructose. Sucrose + H2O <=> D-Fructose + D-Glucose (R00801, EC 3.2.1.20). Catalysed by alpha-glucosidase: GFS60_03236.
* D-Glucose 1-phosphate <=> UDP-glucose. UTP + D-Glucose 1-phosphate <=> Diphosphate + UDP-glucose (R00289, EC 2.7.7.9). Catalysed by UTP--glucose-1-phosphate uridylyltransferase: galU (GFS60_04882).
* D-Glucose 1-phosphate <=> alpha-D-Glucose 6-phosphate (R00959, EC 5.4.2.2). Catalysed by phosphoglucomutase: pgm (GFS60_05621).

Modules complete in this genome:
* UDP-Gal biosynthesis, Gal => UDP-Gal (M00554)
